One subsystem of iJM658 (AndrasHartmann/OptPipe), a genome-scale metabolic model of an organism or community that the file does not name: 3 reactions.
The model file names no subsystems; reactions are grouped by the subsystem or pathway that their identifiers have in BiGG, VMH, KEGG or MetaCyc, so a group may be only a fragment of its pathway.

- H2O + di-trans,poly-cis-Undecaprenyl diphosphate -> H+ + Orthophosphate + di-trans,poly-cis-Undecaprenyl phosphate in the cytoplasm. undecaprenyl-diphosphatase (bacA), no gene assigned.
- UDP-N-acetylmuramoyl-L-alanyl-D-glutamyl-6-carboxy-L-lysyl-D-alanyl-D-alanine + di-trans,poly-cis-Undecaprenyl phosphate -> UDP-N-acetylmuramoyl-L-alanyl-D-glutamyl-meso-2,6-diaminopimeloyl-D-alanyl-D-alanine + Undecaprenyl-diphospho-N-acetylmuramoyl-L-alanyl-D-glutamyl-meso-2,6-diaminopimeloyl-D-alanyl-D-alanine in the cytoplasm. phospho-N-acetylmuramoyl-pentapeptide-transferase (mraY), no gene assigned.
- UDP-N-acetyl-D-glucosamine + Undecaprenyl-diphospho-N-acetylmuramoyl-L-alanyl-D-glutamyl-meso-2,6-diaminopimeloyl-D-alanyl-D-alanine -> H+ + UDP + Undecaprenyl-diphospho-N-acetylmuramoyl-(N-acetylglucosamine)-L-alanyl-D-glutamyl-meso-2,6-diaminopimeloyl-D-alanyl-D-alanine in the cytoplasm. UDP-N-acetylglucosamine-N-acetylmuramyl-(pentapeptide) pyrophosphoryl-undecaprenol N-acetylglucosamine transferase (murG), no gene assigned.

Subsystem: Peptidoglycan biosynthesis